Fatty acid synthesis in Streptococcus australis ERR2221360
Subsystem of AGORA2 Streptococcus australis ERR2221360, a genome-scale metabolic model of Streptococcus australis ERR2221360, version 2.01. It holds 77 reactions and 3 genes.

1. 3-oxoacyl-[acyl-carrier-protein] synthase (n-C10:0) (3OAS100), EC 2.3.1.41
   proton + Malonyl-[acyl-carrier protein] + Octanoyl-ACP (n-C8:0ACP) → 3-Oxodecanoyl-[acyl-carrier protein] + acyl carrier protein + Carbon dioxide  (cytosol)
   Genes: ERR2221360.contigs.RAST.CDS.250 and ERR2221360.contigs.RAST.CDS.245

2. 3-oxoacyl-[acyl-carrier-protein] reductase (n-C10:0) (3OAR100), EC 1.1.1.100
   3-Oxodecanoyl-[acyl-carrier protein] + proton + Nicotinamide adenine dinucleotide phosphate - reduced ⇌ (R)-3-Hydroxydecanoyl-[acyl-carrier protein] + Nicotinamide adenine dinucleotide phosphate  (cytosol)
   Genes: ERR2221360.contigs.RAST.CDS.249

3. 10-methyl-undecanoyl-ACPmalonyl-[acyl-carrier-protein] C-acyltransferase (decarboxylating) (3OAS10M11), EC 2.3.1.41
   10-methyl-undecanoyl-ACP + proton + Malonyl-[acyl-carrier protein] → 12-methyl-3-oxo-tridecanoyl-ACP + acyl carrier protein + Carbon dioxide  (cytosol)
   Genes: ERR2221360.contigs.RAST.CDS.250 and ERR2221360.contigs.RAST.CDS.245

4. 12-methyl-3-oxo-tridecanoyl-ACPNADP+ oxidoreductase (3OAR12M13), EC 1.1.1.100
   12-methyl-3-oxo-tridecanoyl-ACP + proton + Nicotinamide adenine dinucleotide phosphate - reduced ⇌ 12-methyl-3-hydroxy-tridecanoyl-ACP + Nicotinamide adenine dinucleotide phosphate  (cytosol)
   Genes: ERR2221360.contigs.RAST.CDS.249

5. 3-oxoacyl-[acyl-carrier-protein] synthase (n-C12:0) (3OAS120), EC 2.3.1.41
   Decanoyl-ACP (n-C10:0ACP) + proton + Malonyl-[acyl-carrier protein] → 3-Oxododecanoyl-[acyl-carrier protein] + acyl carrier protein + Carbon dioxide  (cytosol)
   Genes: ERR2221360.contigs.RAST.CDS.250 and ERR2221360.contigs.RAST.CDS.245

6. 3-oxoacyl-[acyl-carrier-protein] reductase (n-C12:0) (3OAR120), EC 1.1.1.100
   3-Oxododecanoyl-[acyl-carrier protein] + proton + Nicotinamide adenine dinucleotide phosphate - reduced ⇌ (R)-3-Hydroxydodecanoyl-[acyl-carrier protein] + Nicotinamide adenine dinucleotide phosphate  (cytosol)
   Genes: ERR2221360.contigs.RAST.CDS.249

7. 12-methyl-tridecanoyl-ACPmalonyl-[acyl-carrier-protein] C-acyltransferase (decarboxylating) (3OAS12M13), EC 2.3.1.41
   12-methyl-tridecanoyl-ACP + proton + Malonyl-[acyl-carrier protein] → 14-methyl-3-oxo-pentadecanoyl-ACP + acyl carrier protein + Carbon dioxide  (cytosol)
   Genes: ERR2221360.contigs.RAST.CDS.245 and ERR2221360.contigs.RAST.CDS.250

8. 14-methyl-3-oxo-pentadecanoyl-ACPNADP+ oxidoreductase (3OAR14M15), EC 1.1.1.100
   14-methyl-3-oxo-pentadecanoyl-ACP + proton + Nicotinamide adenine dinucleotide phosphate - reduced ⇌ 14-methyl-3-hydroxy-pentadecanoyl-ACP + Nicotinamide adenine dinucleotide phosphate  (cytosol)
   Genes: ERR2221360.contigs.RAST.CDS.249

9. 3-oxoacyl-[acyl-carrier-protein] synthase (n-C14:0) (3OAS140), EC 2.3.1.41
   Dodecanoyl-ACP (n-C12:0ACP) + proton + Malonyl-[acyl-carrier protein] → 3-Oxotetradecanoyl-[acyl-carrier protein] + acyl carrier protein + Carbon dioxide  (cytosol)
   Genes: ERR2221360.contigs.RAST.CDS.245 and ERR2221360.contigs.RAST.CDS.250

10. 3-oxoacyl-[acyl-carrier-protein] reductase (n-C14:0) (3OAR140), EC 1.1.1.100
   3-Oxotetradecanoyl-[acyl-carrier protein] + proton + Nicotinamide adenine dinucleotide phosphate - reduced ⇌ (R)-3-Hydroxytetradecanoyl-[acyl-carrier protein] + Nicotinamide adenine dinucleotide phosphate  (cytosol)
   Genes: ERR2221360.contigs.RAST.CDS.249

11. 3-oxoacyl-[acyl-carrier-protein] synthase (n-C16:0) (3OAS160), EC 2.3.1.41
   proton + Malonyl-[acyl-carrier protein] + Myristoyl-ACP (n-C14:0ACP) → 3-Oxohexadecanoyl-[acyl-carrier protein] + acyl carrier protein + Carbon dioxide  (cytosol)
   Genes: ERR2221360.contigs.RAST.CDS.250 and ERR2221360.contigs.RAST.CDS.245

12. 3-oxoacyl-[acyl-carrier-protein] reductase (n-C16:0) (3OAR160), EC 1.1.1.100
   3-Oxohexadecanoyl-[acyl-carrier protein] + proton + Nicotinamide adenine dinucleotide phosphate - reduced ⇌ R-3-hydroxypalmitoyl-[acyl-carrier protein] + Nicotinamide adenine dinucleotide phosphate  (cytosol)
   Genes: ERR2221360.contigs.RAST.CDS.249

13. 3-oxoacyl-[acyl-carrier-protein] synthase (n-C18:0) (3OAS180), EC 2.3.1.41
   proton + Malonyl-[acyl-carrier protein] + Palmitoyl-ACP (n-C16:0ACP) → 3-Oxooctadecanoyl-[acyl-carrier protein] + acyl carrier protein + Carbon dioxide  (cytosol)
   Genes: ERR2221360.contigs.RAST.CDS.245 and ERR2221360.contigs.RAST.CDS.250

14. 3-oxoacyl-[acyl-carrier-protein] reductase (n-C18:0) (3OAR180), EC 1.1.1.100
   3-Oxooctadecanoyl-[acyl-carrier protein] + proton + Nicotinamide adenine dinucleotide phosphate - reduced ⇌ (R)-3-Hydroxyoctadecanoyl-[acyl-carrier protein] + Nicotinamide adenine dinucleotide phosphate  (cytosol)
   Genes: ERR2221360.contigs.RAST.CDS.249

15. 2-methylpropionyl-ACPmalonyl-[acyl-carrier-protein] C-acyltransferase (decarboxylating) (3OAS2M3), EC 2.3.1.41
   2-methylpropionyl-ACP,isobutyryl-ACP + proton + Malonyl-[acyl-carrier protein] → 4-methyl-3-oxo-pentanoyl-ACP + acyl carrier protein + Carbon dioxide  (cytosol)
   Genes: ERR2221360.contigs.RAST.CDS.250 and ERR2221360.contigs.RAST.CDS.245

16. 4-methyl-3-oxo-pentanoyl-ACPNADP+ oxidoreductase (3OAR4M5), EC 1.1.1.100
   4-methyl-3-oxo-pentanoyl-ACP + proton + Nicotinamide adenine dinucleotide phosphate - reduced ⇌ 4-methyl-3-hydroxy-pentanoyl-ACP + Nicotinamide adenine dinucleotide phosphate  (cytosol)
   Genes: ERR2221360.contigs.RAST.CDS.249

17. 3-methylbutanoyl-ACPmalonyl-[acyl-carrier-protein] C-acyltransferase (decarboxylating) (3OAS3M4), EC 2.3.1.41
   3-methylbutanoyl-ACP,isovaleryl-ACP + proton + Malonyl-[acyl-carrier protein] → 5-methyl-3-oxo-hexanoyl-ACP + acyl carrier protein + Carbon dioxide  (cytosol)
   Genes: ERR2221360.contigs.RAST.CDS.250 and ERR2221360.contigs.RAST.CDS.245

18. 5-methyl-3-oxo-hexanoyl-ACPNADP+ oxidoreductase (3OAR5M6), EC 1.1.1.100
   5-methyl-3-oxo-hexanoyl-ACP + proton + Nicotinamide adenine dinucleotide phosphate - reduced ⇌ 5-methyl-3-hydroxy-hexanoyl-ACP + Nicotinamide adenine dinucleotide phosphate  (cytosol)
   Genes: ERR2221360.contigs.RAST.CDS.249

19. 5-methyl-3-hydroxy-hexanoyl-ACP hydro-lyase (3HAD5M6), EC 4.2.1.59
   5-methyl-3-hydroxy-hexanoyl-ACP → 5-methyl-trans-hex-2-enoyl-ACP + Water  (cytosol)

20. 5-methyl-trans-hex-2-enoyl-ACPNAD+ oxidoreductase (A-specific) (EAR5M6x), EC 1.3.1.9
   5-methyl-trans-hex-2-enoyl-ACP + proton + Nicotinamide adenine dinucleotide - reduced → 5-methyl-hexanoyl-ACP + Nicotinamide adenine dinucleotide  (cytosol)

21. 5-methyl-hexanoyl-ACPmalonyl-[acyl-carrier-protein] C-acyltransferase (decarboxylating) (3OAS5M6), EC 2.3.1.41
   5-methyl-hexanoyl-ACP + proton + Malonyl-[acyl-carrier protein] → 7-methyl-3-oxo-octanoyl-ACP + acyl carrier protein + Carbon dioxide  (cytosol)
   Genes: ERR2221360.contigs.RAST.CDS.245 and ERR2221360.contigs.RAST.CDS.250

22. 7-methyl-3-oxo-octanoyl-ACPNADP+ oxidoreductase (3OAR7M8), EC 1.1.1.100
   7-methyl-3-oxo-octanoyl-ACP + proton + Nicotinamide adenine dinucleotide phosphate - reduced ⇌ 7-methyl-3-hydroxy-octanoyl-ACP + Nicotinamide adenine dinucleotide phosphate  (cytosol)
   Genes: ERR2221360.contigs.RAST.CDS.249

23. 7-methyl-3-hydroxy-octanoyl-ACP hydro-lyase (3HAD7M8), EC 4.2.1.59
   7-methyl-3-hydroxy-octanoyl-ACP → 7-methyl-trans-oct-2-enoyl-ACP + Water  (cytosol)

24. 7mtoct2eACP[c][e]:nad[c]P+ oxidoreductase (A-specific) (EAR7M8), EC 1.3.1.10
   7-methyl-trans-oct-2-enoyl-ACP + proton + Nicotinamide adenine dinucleotide phosphate - reduced → 7-methyl-octanoyl-ACP + Nicotinamide adenine dinucleotide phosphate  (cytosol)

25. 7-methyl-octanoyl-ACPmalonyl-[acyl-carrier-protein] C-acyltransferase (decarboxylating) (3OAS7M8), EC 2.3.1.41
   7-methyl-octanoyl-ACP + proton + Malonyl-[acyl-carrier protein] → 9-methyl-3-oxo-decanoyl-ACP + acyl carrier protein + Carbon dioxide  (cytosol)
   Genes: ERR2221360.contigs.RAST.CDS.250 and ERR2221360.contigs.RAST.CDS.245

26. 9-methyl-3-oxo-decanoyl-ACPNADP+ oxidoreductase (3OAR9M10), EC 1.1.1.100
   9-methyl-3-oxo-decanoyl-ACP + proton + Nicotinamide adenine dinucleotide phosphate - reduced ⇌ 9-methyl-3-hydroxy-decanoyl-ACP + Nicotinamide adenine dinucleotide phosphate  (cytosol)
   Genes: ERR2221360.contigs.RAST.CDS.249

27. 9-methyl-3-hydroxy-decanoyl-ACP hydro-lyase (3HAD9M10), EC 4.2.1.59
   9-methyl-3-hydroxy-decanoyl-ACP → 9-methyl-trans-dec-2-enoyl-ACP + Water  (cytosol)

28. 9-methyl-trans-dec-2-enoyl-ACPNAD+ oxidoreductase (A-specific) (EAR9M10x), EC 1.3.1.9
   9-methyl-trans-dec-2-enoyl-ACP + proton + Nicotinamide adenine dinucleotide - reduced → 9-methyl-decanoyl-ACP + Nicotinamide adenine dinucleotide  (cytosol)

29. 9-methyl-decanoyl-ACPmalonyl-[acyl-carrier-protein] C-acyltransferase (decarboxylating) (3OAS9M10), EC 2.3.1.41
   9-methyl-decanoyl-ACP + proton + Malonyl-[acyl-carrier protein] → 11-methyl-3-oxo-dodecanoyl-ACP + acyl carrier protein + Carbon dioxide  (cytosol)
   Genes: ERR2221360.contigs.RAST.CDS.250 and ERR2221360.contigs.RAST.CDS.245

30. 11-methyl-3-oxo-dodecanoyl-ACPNADP+ oxidoreductase (3OAR11M12), EC 1.1.1.100
   11-methyl-3-oxo-dodecanoyl-ACP + proton + Nicotinamide adenine dinucleotide phosphate - reduced ⇌ 11-methyl-3-hydroxy-dodecanoyl-ACP + Nicotinamide adenine dinucleotide phosphate  (cytosol)
   Genes: ERR2221360.contigs.RAST.CDS.249

31. 11-methyl-3-hydroxy-dodecanoyl-ACP hydro-lyase (3HAD11M12), EC 4.2.1.59
   11-methyl-3-hydroxy-dodecanoyl-ACP → 11-methyl-trans-dodec-2-enoyl-ACP + Water  (cytosol)

32. 11mtddec2eACP[c][e]:nad[c]P+ oxidoreductase (A-specific) (EAR11M12), EC 1.3.1.10
   11-methyl-trans-dodec-2-enoyl-ACP + proton + Nicotinamide adenine dinucleotide phosphate - reduced → 11-methyl-dodecanoyl-ACP + Nicotinamide adenine dinucleotide phosphate  (cytosol)

33. 11-methyl-dodecanoyl-ACPmalonyl-[acyl-carrier-protein] C-acyltransferase (decarboxylating) (3OAS11M12), EC 2.3.1.41
   11-methyl-dodecanoyl-ACP + proton + Malonyl-[acyl-carrier protein] → 13-methyl-3-oxo-tetra-decanoyl-ACP + acyl carrier protein + Carbon dioxide  (cytosol)
   Genes: ERR2221360.contigs.RAST.CDS.250 and ERR2221360.contigs.RAST.CDS.245

34. 13-methyl-3-oxo-tetra-decanoyl-ACPNADP+ oxidoreductase (3OAR13M14), EC 1.1.1.100
   13-methyl-3-oxo-tetra-decanoyl-ACP + proton + Nicotinamide adenine dinucleotide phosphate - reduced ⇌ 13-methyl-3-hydroxy-tetra-decanoyl-ACP + Nicotinamide adenine dinucleotide phosphate  (cytosol)
   Genes: ERR2221360.contigs.RAST.CDS.249

35. 13-methyl-3-hydroxy-tetra-decanoyl-ACP hydro-lyase (3HAD13M14), EC 4.2.1.59
   13-methyl-3-hydroxy-tetra-decanoyl-ACP → 13-methyl-trans-tetra-dec-2-enoyl-ACP + Water  (cytosol)

36. 13mtmrs2eACP[c][e]:nad[c]P+ oxidoreductase (A-specific) (EAR13M14), EC 1.3.1.10
   13-methyl-trans-tetra-dec-2-enoyl-ACP + proton + Nicotinamide adenine dinucleotide phosphate - reduced → 13-methyl-tetra-decanoyl-ACP + Nicotinamide adenine dinucleotide phosphate  (cytosol)

37. 13-methyl-tetra-decanoyl-ACPmalonyl-[acyl-carrier-protein] C-acyltransferase (decarboxylating) (3OAS13M14), EC 2.3.1.41
   13-methyl-tetra-decanoyl-ACP + proton + Malonyl-[acyl-carrier protein] → 15-methyl-3-oxo-hexa-decanoyl-ACP + acyl carrier protein + Carbon dioxide  (cytosol)
   Genes: ERR2221360.contigs.RAST.CDS.245 and ERR2221360.contigs.RAST.CDS.250

38. 15-methyl-3-oxo-hexa-decanoyl-ACPNADP+ oxidoreductase (3OAR15M16), EC 1.1.1.100
   15-methyl-3-oxo-hexa-decanoyl-ACP + proton + Nicotinamide adenine dinucleotide phosphate - reduced ⇌ 15-methyl-3-hydroxy-hexa-decanoyl-ACP + Nicotinamide adenine dinucleotide phosphate  (cytosol)
   Genes: ERR2221360.contigs.RAST.CDS.249

39. 15-methyl-3-hydroxy-hexa-decanoyl-ACP hydro-lyase (3HAD15M16), EC 4.2.1.59
   15-methyl-3-hydroxy-hexa-decanoyl-ACP → 15-methyl-trans-hexa-dec-2-enoyl-ACP + Water  (cytosol)

40. 15-methyl-trans-hexa-dec-2-enoyl-ACPNAD+ oxidoreductase (A-specific) (EAR15M16x), EC 1.3.1.9
   15-methyl-trans-hexa-dec-2-enoyl-ACP + proton + Nicotinamide adenine dinucleotide - reduced → 15-methyl-hexa-decanoyl-ACP + Nicotinamide adenine dinucleotide  (cytosol)

41. 4-methyl-3-oxo-hexanoyl-ACPmalonyl-[acyl-carrier-protein] C-acyltransferase (decarboxylating) (3OAS4M3O6), EC 2.3.1.41
   2-methylbutanoyl-ACP,2-methylbutyryl-ACP + proton + Malonyl-[acyl-carrier protein] → 4-methyl-3-oxo-hexanoyl-ACP + acyl carrier protein + Carbon dioxide  (cytosol)
   Genes: ERR2221360.contigs.RAST.CDS.245 and ERR2221360.contigs.RAST.CDS.250

42. 4-methyl-3-oxo-hexanoyl-ACPNADP+ oxidoreductase (3OAR4M6), EC 1.1.1.100
   4-methyl-3-oxo-hexanoyl-ACP + proton + Nicotinamide adenine dinucleotide phosphate - reduced ⇌ 4-methyl-3-hydroxy-hexanoyl-ACP + Nicotinamide adenine dinucleotide phosphate  (cytosol)
   Genes: ERR2221360.contigs.RAST.CDS.249

43. 4-methyl-3-hydroxy-hexanoyl-ACP hydro-lyase (3HAD4M6), EC 4.2.1.59
   4-methyl-3-hydroxy-hexanoyl-ACP → 4-methyl-trans-hex-2-enoyl-ACP + Water  (cytosol)

44. 4-methyl-trans-hex-2-enoyl-ACPNAD+ oxidoreductase (A-specific) (EAR4M6x), EC 1.3.1.9
   4-methyl-trans-hex-2-enoyl-ACP + proton + Nicotinamide adenine dinucleotide - reduced → 4-methyl-hexanoyl-ACP + Nicotinamide adenine dinucleotide  (cytosol)

45. 4-methyl-hexanoyl-ACPmalonyl-[acyl-carrier-protein] C-acyltransferase (decarboxylating) (3OAS4M6), EC 2.3.1.41
   4-methyl-hexanoyl-ACP + proton + Malonyl-[acyl-carrier protein] → 6-methyl-3-oxo-octanoyl-ACP + acyl carrier protein + Carbon dioxide  (cytosol)
   Genes: ERR2221360.contigs.RAST.CDS.250 and ERR2221360.contigs.RAST.CDS.245

46. 6-methyl-3-oxo-octanoyl-ACPNADP+ oxidoreductase (3OAR6M8), EC 1.1.1.100
   6-methyl-3-oxo-octanoyl-ACP + proton + Nicotinamide adenine dinucleotide phosphate - reduced ⇌ 6-methyl-3-hydroxy-octanoyl-ACP + Nicotinamide adenine dinucleotide phosphate  (cytosol)
   Genes: ERR2221360.contigs.RAST.CDS.249

47. 6-methyl-3-hydroxy-octanoyl-ACP hydro-lyase (3HAD6M8), EC 4.2.1.59
   6-methyl-3-hydroxy-octanoyl-ACP → 6-methyl-trans-oct-2-enoyl-ACP + Water  (cytosol)

48. 6-methyl-trans-oct-2-enoyl-ACPNAD+ oxidoreductase (A-specific) (EAR6M8x), EC 1.3.1.9
   6-methyl-trans-oct-2-enoyl-ACP + proton + Nicotinamide adenine dinucleotide - reduced → 6-methyl-octanoyl-ACP + Nicotinamide adenine dinucleotide  (cytosol)

49. 6-methyl-octanoyl-ACPmalonyl-[acyl-carrier-protein] C-acyltransferase (decarboxylating) (3OAS6M8), EC 2.3.1.41
   6-methyl-octanoyl-ACP + proton + Malonyl-[acyl-carrier protein] → 8-methyl-3-oxo-decanoyl-ACP + acyl carrier protein + Carbon dioxide  (cytosol)
   Genes: ERR2221360.contigs.RAST.CDS.245 and ERR2221360.contigs.RAST.CDS.250

50. 8-methyl-3-oxo-decanoyl-ACPNADP+ oxidoreductase (3OAR8M10), EC 1.1.1.100
   8-methyl-3-oxo-decanoyl-ACP + proton + Nicotinamide adenine dinucleotide phosphate - reduced ⇌ 8-methyl-3-hydroxy-decanoyl-ACP + Nicotinamide adenine dinucleotide phosphate  (cytosol)
   Genes: ERR2221360.contigs.RAST.CDS.249

51. 8-methyl-3-hydroxy-decanoyl-ACP hydro-lyase (3HAD8M10), EC 4.2.1.59
   8-methyl-3-hydroxy-decanoyl-ACP → 8-methyl-trans-dec-2-enoyl-ACP + Water  (cytosol)

52. 8-methyl-trans-dec-2-enoyl-ACPNAD+ oxidoreductase (A-specific) (EAR8M10x), EC 1.3.1.9
   8-methyl-trans-dec-2-enoyl-ACP + proton + Nicotinamide adenine dinucleotide - reduced → 8-methyl-decanoyl-ACP + Nicotinamide adenine dinucleotide  (cytosol)

53. 8-methyl-decanoyl-ACPmalonyl-[acyl-carrier-protein] C-acyltransferase (decarboxylating) (3OAS8M10), EC 2.3.1.41
   8-methyl-decanoyl-ACP + proton + Malonyl-[acyl-carrier protein] → 10-methyl-3-oxo-dodecanoyl-ACP + acyl carrier protein + Carbon dioxide  (cytosol)
   Genes: ERR2221360.contigs.RAST.CDS.250 and ERR2221360.contigs.RAST.CDS.245

54. 10-methyl-3-oxo-dodecanoyl-ACPNADP+ oxidoreductase (3OAR10M12), EC 1.1.1.100
   10-methyl-3-oxo-dodecanoyl-ACP + proton + Nicotinamide adenine dinucleotide phosphate - reduced ⇌ 10-methyl-3-hydroxy-dodecanoyl-ACP + Nicotinamide adenine dinucleotide phosphate  (cytosol)
   Genes: ERR2221360.contigs.RAST.CDS.249

55. 10-methyl-3-hydroxy-dodecanoyl-ACP hydro-lyase (3HAD10M12), EC 4.2.1.59
   10-methyl-3-hydroxy-dodecanoyl-ACP → 10-methyl-trans-dodec-2-enoyl-ACP + Water  (cytosol)

56. 10-methyl-trans-dodec-2-enoyl-ACPNAD+ oxidoreductase (A-specific) (EAR10M12x), EC 1.3.1.9
   10-methyl-trans-dodec-2-enoyl-ACP + proton + Nicotinamide adenine dinucleotide - reduced → 10-methyl-dodecanoyl-ACP + Nicotinamide adenine dinucleotide  (cytosol)

57. 10-methyl-dodecanoyl-ACPmalonyl-[acyl-carrier-protein] C-acyltransferase (decarboxylating) (3OAS10M12), EC 2.3.1.41
   10-methyl-dodecanoyl-ACP + proton + Malonyl-[acyl-carrier protein] → 12-methyl-3-oxo-tetra-decanoyl-ACP + acyl carrier protein + Carbon dioxide  (cytosol)
   Genes: ERR2221360.contigs.RAST.CDS.250 and ERR2221360.contigs.RAST.CDS.245

58. 12-methyl-3-oxo-tetra-decanoyl-ACPNADP+ oxidoreductase (3OAR12M14), EC 1.1.1.100
   12-methyl-3-oxo-tetra-decanoyl-ACP + proton + Nicotinamide adenine dinucleotide phosphate - reduced ⇌ 12-methyl-3-hydroxy-tetra-decanoyl-ACP + Nicotinamide adenine dinucleotide phosphate  (cytosol)
   Genes: ERR2221360.contigs.RAST.CDS.249

59. 12-methyl-3-hydroxy-tetra-decanoyl-ACP hydro-lyase (3HAD12M14), EC 4.2.1.59
   12-methyl-3-hydroxy-tetra-decanoyl-ACP → 12-methyl-trans-tetra-dec-2-enoyl-ACP + Water  (cytosol)

60. 12mtmrs2eACP[c][e]:nad[c]P+ oxidoreductase (A-specific) (EAR12M14), EC 1.3.1.10
   12-methyl-trans-tetra-dec-2-enoyl-ACP + proton + Nicotinamide adenine dinucleotide phosphate - reduced → 12-methyl-tetra-decanoyl-ACP + Nicotinamide adenine dinucleotide phosphate  (cytosol)

61. 12-methyl-tetra-decanoyl-ACPmalonyl-[acyl-carrier-protein] C-acyltransferase (decarboxylating) (3OAS12M14), EC 2.3.1.41
   12-methyl-tetra-decanoyl-ACP + proton + Malonyl-[acyl-carrier protein] → 14-methyl-3-oxo-hexa-decanoyl-ACP + acyl carrier protein + Carbon dioxide  (cytosol)
   Genes: ERR2221360.contigs.RAST.CDS.250 and ERR2221360.contigs.RAST.CDS.245

62. 14-methyl-3-oxo-hexa-decanoyl-ACPNADP+ oxidoreductase (3OAR14M16), EC 1.1.1.100
   14-methyl-3-oxo-hexa-decanoyl-ACP + proton + Nicotinamide adenine dinucleotide phosphate - reduced ⇌ 14-methyl-3-hydroxy-hexa-decanoyl-ACP + Nicotinamide adenine dinucleotide phosphate  (cytosol)
   Genes: ERR2221360.contigs.RAST.CDS.249

63. 14-methyl-3-hydroxy-hexa-decanoyl-ACP hydro-lyase (3HAD14M16), EC 4.2.1.59
   14-methyl-3-hydroxy-hexa-decanoyl-ACP → 14-methyl-trans-hexa-dec-2-enoyl-ACP + Water  (cytosol)

64. 14-methyl-trans-hexa-dec-2-enoyl-ACPNAD+ oxidoreductase (A-specific) (EAR14M16x), EC 1.3.1.9
   14-methyl-trans-hexa-dec-2-enoyl-ACP + proton + Nicotinamide adenine dinucleotide - reduced → 14-methyl-hexa-decanoyl-ACP + Nicotinamide adenine dinucleotide  (cytosol)

65. 4-methyl-pentanoyl-ACPmalonyl-[acyl-carrier-protein] C-acyltransferase (decarboxylating) (3OAS4M5), EC 2.3.1.41
   4-methyl-pentanoyl-ACP + proton + Malonyl-[acyl-carrier protein] → 6-methyl-3-oxo-heptanoyl-ACP + acyl carrier protein + Carbon dioxide  (cytosol)
   Genes: ERR2221360.contigs.RAST.CDS.245 and ERR2221360.contigs.RAST.CDS.250

66. 6-methyl-3-oxo-heptanoyl-ACPNADP+ oxidoreductase (3OAR6M7), EC 1.1.1.100
   6-methyl-3-oxo-heptanoyl-ACP + proton + Nicotinamide adenine dinucleotide phosphate - reduced ⇌ 6-methyl-3-hydroxy-heptanoyl-ACP + Nicotinamide adenine dinucleotide phosphate  (cytosol)
   Genes: ERR2221360.contigs.RAST.CDS.249

67. 3-oxoacyl-[acyl-carrier-protein] synthase (n-C6:0) (3OAS60), EC 2.3.1.41
   Butyryl-ACP (n-C4:0ACP) + proton + Malonyl-[acyl-carrier protein] → 3-Oxohexanoyl-[acyl-carrier protein] + acyl carrier protein + Carbon dioxide  (cytosol)
   Genes: ERR2221360.contigs.RAST.CDS.245 and ERR2221360.contigs.RAST.CDS.250

68. 3-oxoacyl-[acyl-carrier-protein] reductase (n-C6:0) (3OAR60), EC 1.1.1.100
   3-Oxohexanoyl-[acyl-carrier protein] + proton + Nicotinamide adenine dinucleotide phosphate - reduced ⇌ (R)-3-Hydroxyhexanoyl-[acyl-carrier protein] + Nicotinamide adenine dinucleotide phosphate  (cytosol)
   Genes: ERR2221360.contigs.RAST.CDS.249

69. 6-methyl-heptanoyl-ACPmalonyl-[acyl-carrier-protein] C-acyltransferase (decarboxylating) (3OAS6M7), EC 2.3.1.41
   6-methyl-heptanoyl-ACP + proton + Malonyl-[acyl-carrier protein] → 8-methyl-3-oxo-nonanoyl-ACP + acyl carrier protein + Carbon dioxide  (cytosol)
   Genes: ERR2221360.contigs.RAST.CDS.245 and ERR2221360.contigs.RAST.CDS.250

70. 8-methyl-3-oxo-nonanoyl-ACPNADP+ oxidoreductase (3OAR8M9), EC 1.1.1.100
   8-methyl-3-oxo-nonanoyl-ACP + proton + Nicotinamide adenine dinucleotide phosphate - reduced ⇌ 8-methyl-3-hydroxy-nonanoyl-ACP + Nicotinamide adenine dinucleotide phosphate  (cytosol)
   Genes: ERR2221360.contigs.RAST.CDS.249

71. 3-oxoacyl-[acyl-carrier-protein] synthase (n-C8:0) (3OAS80), EC 2.3.1.41
   proton + Hexanoyl-ACP (n-C6:0ACP) + Malonyl-[acyl-carrier protein] → 3-Oxooctanoyl-[acyl-carrier protein] + acyl carrier protein + Carbon dioxide  (cytosol)
   Genes: ERR2221360.contigs.RAST.CDS.250 and ERR2221360.contigs.RAST.CDS.245

72. 3-oxoacyl-[acyl-carrier-protein] reductase (n-C8:0) (3OAR80), EC 1.1.1.100
   3-Oxooctanoyl-[acyl-carrier protein] + proton + Nicotinamide adenine dinucleotide phosphate - reduced ⇌ (R)-3-Hydroxyoctanoyl-[acyl-carrier protein] + Nicotinamide adenine dinucleotide phosphate  (cytosol)
   Genes: ERR2221360.contigs.RAST.CDS.249

73. 8-methyl-nonanoyl-ACPmalonyl-[acyl-carrier-protein] C-acyltransferase (decarboxylating) (3OAS8M9), EC 2.3.1.41
   8-methyl-nonanoyl-ACP + proton + Malonyl-[acyl-carrier protein] → 10-methyl-3-oxo-undecanoyl-ACP + acyl carrier protein + Carbon dioxide  (cytosol)
   Genes: ERR2221360.contigs.RAST.CDS.245 and ERR2221360.contigs.RAST.CDS.250

74. 10-methyl-3-oxo-undecanoyl-ACPNADP+ oxidoreductase (3OAR10M11), EC 1.1.1.100
   10-methyl-3-oxo-undecanoyl-ACP + proton + Nicotinamide adenine dinucleotide phosphate - reduced ⇌ 10-methyl-3-hydroxy-undecanoyl-ACP + Nicotinamide adenine dinucleotide phosphate  (cytosol)
   Genes: ERR2221360.contigs.RAST.CDS.249

75. beta-ketoacyl-ACP synthase (KAS14), EC 2.3.1.41
   Acetyl-ACP + proton + Malonyl-[acyl-carrier protein] → acyl carrier protein + Acetoacetyl-ACP + Carbon dioxide  (cytosol)
   Genes: ERR2221360.contigs.RAST.CDS.250 and ERR2221360.contigs.RAST.CDS.245

76. 3-oxoacyl-[acyl-carrier-protein] reductase (n-C4:0) (3OAR40), EC 1.1.1.100
   Acetoacetyl-ACP + proton + Nicotinamide adenine dinucleotide phosphate - reduced ⇌ (3R)-3-Hydroxyacyl-[acyl-carrier protein] + Nicotinamide adenine dinucleotide phosphate  (cytosol)
   Genes: ERR2221360.contigs.RAST.CDS.249

77. Fatty acid biosynthesis (n-C18:0) (C180SN)
   Acetoacetyl-ACP + 23 proton + 7 Malonyl-[acyl-carrier protein] + 16 Nicotinamide adenine dinucleotide phosphate - reduced → 7 acyl carrier protein + 7 Carbon dioxide + 8 Water + 16 Nicotinamide adenine dinucleotide phosphate + Octadecanoyl-ACP (n-C18:0ACP)  (cytosol)